One subsystem of Gut microbiome atlas model msp_0950c, a genome-scale metabolic model of Sanguibacteroides justesenii == Gabonibacter massiliensis (metagenomic species pangenome msp_0950c): 8 reactions.
The model file names no subsystems; reactions are grouped by the subsystem or pathway that their identifiers have in BiGG, VMH, KEGG or MetaCyc, so a group may be only a fragment of its pathway.

reaction | equation | compartment | EC | gene rule | PMID
UDP-N-acetylmuramoyl-L-alanyl-D-glutamyl-L-lysine:alanyl-D-alanine | ATP + Ala-Ala + UDP-N-acetylmuramoyl-L-alanyl-D-glutamyl-L-lysine => ADP + Phosphate + H+ + UDP-N-acetylmuramoyl-L-alanyl-D-glutamyl-L-lysyl-D-alanyl-D-alanine | cytosol | 6.3.2.10 | - | -
UDP-N-acetylmuramoyl-L-alanyl-D-glutamyl-L-lysine:alanyl-D-alanine | ATP + Ala-Ala + UDP-N-acetylmuramoyl-L-alanyl-gamma-D-glutamyl-L-lysine => ADP + Phosphate + H+ + UDPMurAc(oyl-L-Ala-D-gamma-Glu-L-Lys-D-Ala-D-Ala) | cytosol | 6.3.2.10 | - | -
UDPMurAc(oyl-L-Ala-D-gamma-Glu-L-Lys-D-Ala-D-Ala):undecaprenyl- | Undecaprenylphosphate + UDPMurAc(oyl-L-Ala-D-gamma-Glu-L-Lys-D-Ala-D-Ala) <=> UMP + MurAc(oyl-L-Ala-D-gamma-Glu-L-Lys-D-Ala-D-Ala)-diphospho- undecaprenol | cytosol | 2.7.8.13 | - | -
UDPMurAc(oyl-L-Ala-D-gamma-Glu-L-Lys-D-Ala-D-Ala):undecaprenyl- | Undecaprenylphosphate + UDP-N-acetylmuramoyl-L-alanyl-D-glutamyl-6-carboxy-L-lysyl-D-alanyl- D-alanine <=> UMP + Undecaprenyl-diphospho-N-acetylmuramoyl-L-alanyl-D-glutamyl-meso-2-6-diaminopimeloyl-D-alanyl-D-alanine | cytosol | 2.7.8.13 | - | -
UDP-N-acetylglucosamine-N-acetylmuramyl-(pentapeptide)pyrophosphoryl-undecaprenol N-acetylglucosamine transferase | UDP-N-acetylglucosamine + Undecaprenyl-diphospho-N-acetylmuramoyl-L-alanyl-D-glutamyl-meso-2-6-diaminopimeloyl-D-alanyl-D-alanine <=> UDP + Undecaprenyl-diphospho-N-acetylmuramoyl--N-acetylglucosamine-L-ala-D-glu-meso-2-6-diaminopimeloyl-D-ala-D-ala | cytosol | 2.4.1.227 | - | -
Undecaprenyl-diphospho-N-acetylmuramoyl-(N-acetylglucosamine)- | ATP + NH3 + Undecaprenyl-diphospho-N-acetylmuramoyl-(N-acetylglucosamine)-L-alanyl-gamma-D-glutamyl-L-lysyl-D-alanyl-D-alanine => ADP + Phosphate + H+ + Undecaprenyl-diphospho-N-acetylmuramoyl-(N-acetylglucosamine)-L-alanyl-D-isoglutaminyl-L-lysyl-D-alanyl-D-alanine | cytosol | 6.3.1.2 | - | -
ATP:undecaprenol phosphotransferase | ATP + Undecaprenol => ADP + Undecaprenylphosphate | cytosol | 2.7.1.66 | - | -
Undecaprenyl-diphosphate phosphohydrolase | H2O + Bactoprenyl diphosphate => Phosphate + H+ + Undecaprenylphosphate | cytosol | 3.6.1.27 | - | -

Subsystem: Peptidoglycan biosynthesis